2702.468 (emmamglass/bacterialvaginosis_interactions): Pantothenate and CoA biosynthesis
Organism: Gardnerella vaginalis
10 reactions and 6 genes.
The model file names no subsystems; reactions are grouped by the subsystem or pathway that their identifiers have in BiGG, VMH, KEGG or MetaCyc, so a group may be only a fragment of its pathway.
Gene identifiers with a prefix, such as gva:HMPREF0424_1063, appear to be sequence matches in KEGG and can belong to other species.

reaction | equation | compartment | EC | gene rule | PMID
rxn02128_c: ATP:pantothenate 4'-phosphotransferase | Pantetheine + ATP <-> Phosphopantetheine + ADP + H+ | cytosol | 2.7.1.33, 2.7.1.34 | gva:HMPREF0424_1063 | -
rxn32643_c: Pantetheine-Phosphate Adenylyltransferase | ATP + Phosphopantetheine -> PPi + Dephospho-CoA | cytosol | 2.7.7.3 | gva:HMPREF0424_0332 | -
rxn33067_c: Dephospho-Coa Kinase | Dephospho-CoA + ATP -> ADP + CoA + H+ | cytosol | 2.7.1.24 | gva:HMPREF0424_0605 | -
rxn03047_c: ATP:pantothenate 4'-phosphotransferase | N-Pantothenoylcysteine + ATP <-> (R)-4'-Phosphopantothenoyl-L-cysteine + ADP + H+ | cytosol | 2.7.1.33 | gva:HMPREF0424_1063 | -
rxn06023_c: CoA:apo-[acyl-carrier-protein] pantetheinephosphotransferase | apo-ACP + CoA <-> ACP + Adenosine 3-5-bisphosphate | cytosol | 2.7.8.-, 2.7.8.7 | gva:HMPREF0424_1194 | -
rxn33164_c: Acetolactate Synthase | 2 Pyruvate + H+ -> ALCTT + CO2 | cytosol | 2.2.1.6 | gva:HMPREF0424_1043 | -
rxn02130_c: (R)-pantetheine amidohydrolase | H2O + Pantetheine <-> PAN + Cysteamine | cytosol | 3.5.1.92 | - | -
rxn12510_c: ATP:pantothenate 4'-phosphotransferase | PAN + ATP <-> 4-phosphopantothenate + ADP + H+ | cytosol | 2.7.1.33 | gva:HMPREF0424_1063 | -
rxn01792_c: Pantothenate amidohydrolase | H2O + PAN <-> beta-Alanine + Pantoate | cytosol | 3.5.1.22 | - | -
rxn37906_c: (R)-Pantoate:NADP+ 2-oxidoreductase | Pantoate + NADP <-> 2-Dehydropantoate + NADPH + H+ | cytosol | 1.1.1.169 | gva:HMPREF0424_1333 | -

Genes: gva:HMPREF0424_0605, gva:HMPREF0424_1063, gva:HMPREF0424_1194, gva:HMPREF0424_0332, gva:HMPREF0424_1043, gva:HMPREF0424_1333